Cardiolipin Biosynthesis CL(14:0/18:0/i-21:0/23:0) (SMP0200845)

Organism: Homo sapiens
Category: Metabolic

Summary:
Cardiolipin (CL) is an important component of the inner mitochondrial membrane where it constitutes about 20% of the total lipid composition. It is essential for the optimal function of numerous enzymes that are involved in mitochondrial energy metabolism (Wikipedia). Cardiolipin biosynthesis occurs mainly in the mitochondria, but there also exists an alternative synthesis route for CDP-diacylglycerol that takes place in the endoplasmic reticulum. This second route may supplement this pathway. All membrane-localized enzymes are coloured dark green in the image. First, dihydroxyacetone phosphate (or glycerone phosphate) from glycolysis is used by the cytosolic enzyme glycerol-3-phosphate dehydrogenase [NAD(+)] to synthesize sn-glycerol 3-phosphate. Second, the mitochondrial outer membrane enzyme glycerol-3-phosphate acyltransferase esterifies an acyl-group to the sn-1 position of sn-glycerol 3-phosphate to form 1-acyl-sn-glycerol 3-phosphate (lysophosphatidic acid or LPA). Third, the enzyme 1-acyl-sn-glycerol-3-phosphate acyltransferase converts LPA into phosphatidic acid (PA or 1,2-diacyl-sn-glycerol 3-phosphate) by esterifying an acyl-group to the sn-2 position of the glycerol backbone. PA is then transferred to the inner mitochondrial membrane to continue cardiolipin synthesis. Fourth, magnesium-dependent phosphatidate cytidylyltransferase catalyzes the conversion of PA into CDP-diacylglycerol. Fifth, CDP-diacylglycerol--glycerol-3-phosphate 3-phosphatidyltransferase synthesizes phosphatidylglycerophosphate (PGP). Sixth, phosphatidylglycerophosphatase and protein-tyrosine phosphatase dephosphorylates PGP to form phosphatidylglycerol (PG). Last, cardiolipin synthase catalyzes the synthesis of cardiolipin by transferring a phosphatidyl group from a second CDP-diacylglycerol to PG. It requires a divalent metal cation cofactor.

References:
PMID 16678169, PMID 21173190, PMID 22409430, PMID 18238778, PMID 16460752, PMID 24549054, PMID 7772607, PMID 14702039, PMID 17974005